One subsystem of phaeogem Thalassiosira pseudonana, a genome-scale metabolic model of Thalassiosira pseudonana: 4 reactions and 14 genes.

1. L-Tryptophan decarboxy-lyase
   L-tryptophan + H+ -> tryptamine + CO2  (cytosol)
   Genes: (THAPSDRAFT_264347) or (THAPSDRAFT_31358) or (THAPSDRAFT_14772)

2. nitrilase
   (indol-3-yl)acetonitrile + 2 H2O -> (indol-3-yl)acetate + ammonium  (cytosol)
   Genes: THAPSDRAFT_28148

3. aliphatic amidase
   (indol-3-yl)acetamide + H2O -> (indol-3-yl)acetate + ammonium  (cytosol)
   Genes: (THAPS_23464) or (THAPSDRAFT_25861) or (THAPSDRAFT_22473)

4. aspartate aminotransferase
   2-oxoglutarate + L-tryptophan <-> (indol-3-yl)pyruvate + L-glutamate  (cytosol)
   Genes: (THAPS_269248) or (THAPSDRAFT_bd878) or (THAPSDRAFT_12030) or (THAPSDRAFT_2920) or (THAPSDRAFT_34647) or (THAPSDRAFT_31394) or (THAPSDRAFT_31424)

Genes: THAPSDRAFT_264347, THAPSDRAFT_31358, THAPSDRAFT_14772, THAPSDRAFT_28148, THAPS_23464, THAPSDRAFT_25861, THAPSDRAFT_22473, THAPS_269248, THAPSDRAFT_bd878, THAPSDRAFT_12030, THAPSDRAFT_2920, THAPSDRAFT_34647, THAPSDRAFT_31394, THAPSDRAFT_31424

Subsystem: indole-3-acetate biosynthesis II